Fatty acid metabolism - Coxiella burnetii RSA 493
KEGG pathway cbu01212
Organism: Coxiella burnetii RSA 493 (Prokaryotes > Bacteria > other Gammaproteobacteria > Coxiella)
Derived from the reference map by orthology, which does not show that the pathway is active here.
Class: Pathway map

Fatty acid biosynthesis, elongation (module M00083, complete in this genome)
1) Acetyl-[acyl-carrier protein] + Malonyl-[acyl-carrier protein] => Acetoacetyl-[acp]. Acetyl-[acyl-carrier protein] + Malonyl-[acyl-carrier protein] <=> Acetoacetyl-[acp] + CO2 + Acyl-carrier protein (R04355, EC 2.3.1.179). Catalysed by 3-oxoacyl-[acyl-carrier-protein] synthase II: fabF (CBU_0497).
2) Acetoacetyl-[acp] => (3R)-3-Hydroxybutanoyl-[acyl-carrier protein]. (3R)-3-Hydroxybutanoyl-[acyl-carrier protein] + NADP+ <=> Acetoacetyl-[acp] + NADPH + H+ (R04533, EC 1.1.1.100). Catalysed by 3-oxoacyl-[acyl-carrier protein] reductase: fabG (CBU_0495), CBU_0702, CBU_1514.
3) (3R)-3-Hydroxybutanoyl-[acyl-carrier protein] => But-2-enoyl-[acyl-carrier protein]. (3R)-3-Hydroxybutanoyl-[acyl-carrier protein] <=> But-2-enoyl-[acyl-carrier protein] + H2O (R04428, EC 4.2.1.59). Catalysed by 3-hydroxyacyl-[acyl-carrier protein] dehydratase / trans-2-decenoyl-[acyl-carrier protein] isomerase: fabA (CBU_0037); 3-hydroxyacyl-[acyl-carrier-protein] dehydratase: CBU_0036, fabZ (CBU_0614).
4) But-2-enoyl-[acyl-carrier protein] => Butyryl-[acp]. Butyryl-[acp] + NAD+ <=> But-2-enoyl-[acyl-carrier protein] + NADH + H+ (R04429, EC 1.3.1.9). Catalysed by enoyl-[acyl-carrier protein] reductase / trans-2-enoyl-CoA reductase (NAD+): CBU_0270.
5) Butyryl-[acp] + Malonyl-[acyl-carrier protein] => 3-Oxohexanoyl-[acp]. Butyryl-[acp] + Malonyl-[acyl-carrier protein] <=> 3-Oxohexanoyl-[acp] + CO2 + Acyl-carrier protein (R04952, EC 2.3.1.179). Catalysed by 3-oxoacyl-[acyl-carrier-protein] synthase II: fabF.
6) 3-Oxohexanoyl-[acp] => (3R)-3-Hydroxyhexanoyl-[acyl-carrier protein]. (3R)-3-Hydroxyhexanoyl-[acyl-carrier protein] + NADP+ <=> 3-Oxohexanoyl-[acp] + NADPH + H+ (R04953, EC 1.1.1.100). Catalysed by 3-oxoacyl-[acyl-carrier protein] reductase: fabG, CBU_0702, CBU_1514.
7) (3R)-3-Hydroxyhexanoyl-[acyl-carrier protein] => trans-Hex-2-enoyl-[acp]. (3R)-3-Hydroxyhexanoyl-[acyl-carrier protein] <=> trans-Hex-2-enoyl-[acp] + H2O (R04954, EC 4.2.1.59). Catalysed by 3-hydroxyacyl-[acyl-carrier protein] dehydratase / trans-2-decenoyl-[acyl-carrier protein] isomerase: fabA; 3-hydroxyacyl-[acyl-carrier-protein] dehydratase: CBU_0036, fabZ.
8) trans-Hex-2-enoyl-[acp] => Hexanoyl-[acp]. Hexanoyl-[acp] + NAD+ <=> trans-Hex-2-enoyl-[acp] + NADH + H+ (R04955, EC 1.3.1.9). Catalysed by enoyl-[acyl-carrier protein] reductase / trans-2-enoyl-CoA reductase (NAD+): CBU_0270.
9) Hexanoyl-[acp] + Malonyl-[acyl-carrier protein] => 3-Oxooctanoyl-[acp]. Hexanoyl-[acp] + Malonyl-[acyl-carrier protein] <=> 3-Oxooctanoyl-[acp] + CO2 + Acyl-carrier protein (R04957, EC 2.3.1.179). Catalysed by 3-oxoacyl-[acyl-carrier-protein] synthase II: fabF.
10) 3-Oxooctanoyl-[acp] => (3R)-3-Hydroxyoctanoyl-[acyl-carrier protein]. (3R)-3-Hydroxyoctanoyl-[acyl-carrier protein] + NADP+ <=> 3-Oxooctanoyl-[acp] + NADPH + H+ (R04536, EC 1.1.1.100). Catalysed by 3-oxoacyl-[acyl-carrier protein] reductase: fabG, CBU_0702, CBU_1514.
11) (3R)-3-Hydroxyoctanoyl-[acyl-carrier protein] => trans-Oct-2-enoyl-[acp]. (3R)-3-Hydroxyoctanoyl-[acyl-carrier protein] <=> trans-Oct-2-enoyl-[acp] + H2O (R04537, EC 4.2.1.59). Catalysed by 3-hydroxyacyl-[acyl-carrier protein] dehydratase / trans-2-decenoyl-[acyl-carrier protein] isomerase: fabA; 3-hydroxyacyl-[acyl-carrier-protein] dehydratase: CBU_0036, fabZ.
12) trans-Oct-2-enoyl-[acp] => Octanoyl-[acp]. Octanoyl-[acp] + NAD+ <=> trans-Oct-2-enoyl-[acp] + NADH + H+ (R04958, EC 1.3.1.9). Catalysed by enoyl-[acyl-carrier protein] reductase / trans-2-enoyl-CoA reductase (NAD+): CBU_0270.
13) Octanoyl-[acp] + Malonyl-[acyl-carrier protein] => 3-Oxodecanoyl-[acp]. Octanoyl-[acp] + Malonyl-[acyl-carrier protein] <=> 3-Oxodecanoyl-[acp] + CO2 + Acyl-carrier protein (R04960, EC 2.3.1.179). Catalysed by 3-oxoacyl-[acyl-carrier-protein] synthase II: fabF.
14) 3-Oxodecanoyl-[acp] => (3R)-3-Hydroxydecanoyl-[acyl-carrier protein]. (3R)-3-Hydroxydecanoyl-[acyl-carrier protein] + NADP+ <=> 3-Oxodecanoyl-[acp] + NADPH (R04534, EC 1.1.1.100). Catalysed by 3-oxoacyl-[acyl-carrier protein] reductase: fabG, CBU_0702, CBU_1514.
15) (3R)-3-Hydroxydecanoyl-[acyl-carrier protein] => trans-Dec-2-enoyl-[acp]. (3R)-3-Hydroxydecanoyl-[acyl-carrier protein] <=> trans-Dec-2-enoyl-[acp] + H2O (R04535, EC 4.2.1.59). Catalysed by 3-hydroxyacyl-[acyl-carrier protein] dehydratase / trans-2-decenoyl-[acyl-carrier protein] isomerase: fabA; 3-hydroxyacyl-[acyl-carrier-protein] dehydratase: CBU_0036, fabZ.
16) trans-Dec-2-enoyl-[acp] => Decanoyl-[acp]. Decanoyl-[acp] + NAD+ <=> trans-Dec-2-enoyl-[acp] + NADH + H+ (R04961, EC 1.3.1.9). Catalysed by enoyl-[acyl-carrier protein] reductase / trans-2-enoyl-CoA reductase (NAD+): CBU_0270.
17) Decanoyl-[acp] + Malonyl-[acyl-carrier protein] => 3-Oxododecanoyl-[acp]. Decanoyl-[acp] + Malonyl-[acyl-carrier protein] <=> 3-Oxododecanoyl-[acp] + CO2 + Acyl-carrier protein (R04963, EC 2.3.1.179). Catalysed by 3-oxoacyl-[acyl-carrier-protein] synthase II: fabF.
18) 3-Oxododecanoyl-[acp] => (3R)-3-Hydroxydodecanoyl-[acyl-carrier protein]. (3R)-3-Hydroxydodecanoyl-[acyl-carrier protein] + NADP+ <=> 3-Oxododecanoyl-[acp] + NADPH + H+ (R04964, EC 1.1.1.100). Catalysed by 3-oxoacyl-[acyl-carrier protein] reductase: fabG, CBU_0702, CBU_1514.
19) (3R)-3-Hydroxydodecanoyl-[acyl-carrier protein] => trans-Dodec-2-enoyl-[acp]. (3R)-3-Hydroxydodecanoyl-[acyl-carrier protein] <=> trans-Dodec-2-enoyl-[acp] + H2O (R04965, EC 4.2.1.59). Catalysed by 3-hydroxyacyl-[acyl-carrier protein] dehydratase / trans-2-decenoyl-[acyl-carrier protein] isomerase: fabA; 3-hydroxyacyl-[acyl-carrier-protein] dehydratase: CBU_0036, fabZ.
20) trans-Dodec-2-enoyl-[acp] => Dodecanoyl-[acyl-carrier protein]. Dodecanoyl-[acyl-carrier protein] + NAD+ <=> trans-Dodec-2-enoyl-[acp] + NADH + H+ (R04724, EC 1.3.1.9). Catalysed by enoyl-[acyl-carrier protein] reductase / trans-2-enoyl-CoA reductase (NAD+): CBU_0270.
21) Dodecanoyl-[acyl-carrier protein] + Malonyl-[acyl-carrier protein] => 3-Oxotetradecanoyl-[acp]. Dodecanoyl-[acyl-carrier protein] + Malonyl-[acyl-carrier protein] <=> 3-Oxotetradecanoyl-[acp] + CO2 + Acyl-carrier protein (R04726, EC 2.3.1.179). Catalysed by 3-oxoacyl-[acyl-carrier-protein] synthase II: fabF.
22) 3-Oxotetradecanoyl-[acp] => (3R)-3-Hydroxytetradecanoyl-[acyl-carrier protein]. (3R)-3-Hydroxytetradecanoyl-[acyl-carrier protein] + NADP+ <=> 3-Oxotetradecanoyl-[acp] + NADPH + H+ (R04566, EC 1.1.1.100). Catalysed by 3-oxoacyl-[acyl-carrier protein] reductase: fabG, CBU_0702, CBU_1514.
23) (3R)-3-Hydroxytetradecanoyl-[acyl-carrier protein] => trans-Tetradec-2-enoyl-[acp]. (3R)-3-Hydroxytetradecanoyl-[acyl-carrier protein] <=> trans-Tetradec-2-enoyl-[acp] + H2O (R04568, EC 4.2.1.59). Catalysed by 3-hydroxyacyl-[acyl-carrier protein] dehydratase / trans-2-decenoyl-[acyl-carrier protein] isomerase: fabA; 3-hydroxyacyl-[acyl-carrier-protein] dehydratase: CBU_0036, fabZ.
24) trans-Tetradec-2-enoyl-[acp] => Tetradecanoyl-[acp]. Tetradecanoyl-[acp] + NAD+ <=> trans-Tetradec-2-enoyl-[acp] + NADH + H+ (R04966, EC 1.3.1.9). Catalysed by enoyl-[acyl-carrier protein] reductase / trans-2-enoyl-CoA reductase (NAD+): CBU_0270.
25) Tetradecanoyl-[acp] + Malonyl-[acyl-carrier protein] => 3-Oxohexadecanoyl-[acp]. Tetradecanoyl-[acp] + Malonyl-[acyl-carrier protein] <=> 3-Oxohexadecanoyl-[acp] + CO2 + Acyl-carrier protein (R04968, EC 2.3.1.179). Catalysed by 3-oxoacyl-[acyl-carrier-protein] synthase II: fabF.
26) 3-Oxohexadecanoyl-[acp] => (3R)-3-Hydroxypalmitoyl-[acyl-carrier protein]. (3R)-3-Hydroxypalmitoyl-[acyl-carrier protein] + NADP+ <=> 3-Oxohexadecanoyl-[acp] + NADPH + H+ (R04543, EC 1.1.1.100). Catalysed by 3-oxoacyl-[acyl-carrier protein] reductase: fabG, CBU_0702, CBU_1514.
27) (3R)-3-Hydroxypalmitoyl-[acyl-carrier protein] => trans-Hexadec-2-enoyl-[acp]. (3R)-3-Hydroxypalmitoyl-[acyl-carrier protein] <=> trans-Hexadec-2-enoyl-[acp] + H2O (R04544, EC 4.2.1.59). Catalysed by 3-hydroxyacyl-[acyl-carrier protein] dehydratase / trans-2-decenoyl-[acyl-carrier protein] isomerase: fabA; 3-hydroxyacyl-[acyl-carrier-protein] dehydratase: CBU_0036, fabZ.
28) trans-Hexadec-2-enoyl-[acp] => Hexadecanoyl-[acp]. Hexadecanoyl-[acp] + NAD+ <=> trans-Hexadec-2-enoyl-[acp] + NADH + H+ (R04969, EC 1.3.1.9). Catalysed by enoyl-[acyl-carrier protein] reductase / trans-2-enoyl-CoA reductase (NAD+): CBU_0270.

Fatty acid biosynthesis, initiation (module M00082, complete in this genome)
1) Acetyl-CoA => Malonyl-CoA. ATP + Acetyl-CoA + HCO3- <=> ADP + Orthophosphate + Malonyl-CoA (R00742, EC 6.4.1.2). Catalysed by acetyl-CoA carboxylase, biotin carboxylase subunit: accC (CBU_1726); acetyl-CoA carboxylase carboxyl transferase subunit alpha: accA (CBU_1510); acetyl-CoA carboxylase carboxyl transferase subunit beta: accD (CBU_0893); acetyl-CoA carboxylase biotin carboxyl carrier protein: accB (CBU_1725).
2) Malonyl-CoA => Malonyl-[acyl-carrier protein]. Malonyl-CoA + Acyl-carrier protein <=> CoA + Malonyl-[acyl-carrier protein] (R01626, EC 2.3.1.39). Catalysed by [acyl-carrier-protein] S-malonyltransferase: fabD (CBU_0494).
3) From the substrate of step 1: Acetyl-CoA => Acetyl-[acyl-carrier protein]. Reaction R01624. No gene is listed for this step.
4) Acetyl-[acyl-carrier protein] + Malonyl-[acyl-carrier protein] => Acetoacetyl-[acp]. Reaction R04355 (fabF), as in step 1 of module M00083.
Alternative to steps 3-4: Acetyl-CoA + Malonyl-[acyl-carrier protein] => Acetoacetyl-[acp]. Acetyl-CoA + Malonyl-[acyl-carrier protein] <=> Acetoacetyl-[acp] + CoA + CO2 (R10707, EC 2.3.1.180). Catalysed by 3-oxoacyl-[acyl-carrier-protein] synthase III: CBU_0038, fabH (CBU_0493).

beta-Oxidation (module M00087, partly present)
1) Palmitoyl-CoA => trans-Hexadec-2-enoyl-CoA. Palmitoyl-CoA + FAD <=> trans-Hexadec-2-enoyl-CoA + FADH2 (R01279, EC 1.3.99.-). Catalysed by acyl-CoA dehydrogenase: CBU_0573.
2) trans-Hexadec-2-enoyl-CoA <=> (S)-3-Hydroxyhexadecanoyl-CoA. (S)-3-Hydroxyhexadecanoyl-CoA <=> trans-Hexadec-2-enoyl-CoA + H2O (R04738, EC 4.2.1.17). Catalysed by 3-hydroxyacyl-CoA dehydrogenase / enoyl-CoA hydratase / 3-hydroxybutyryl-CoA epimerase: yfcX (CBU_0576).
3) (S)-3-Hydroxyhexadecanoyl-CoA <=> 3-Oxopalmitoyl-CoA. (S)-3-Hydroxyhexadecanoyl-CoA + NAD+ <=> 3-Oxopalmitoyl-CoA + NADH + H+ (R04737, EC 1.1.1.35). Catalysed by 3-hydroxyacyl-CoA dehydrogenase / enoyl-CoA hydratase / 3-hydroxybutyryl-CoA epimerase: yfcX.
4) 3-Oxopalmitoyl-CoA <=> Tetradecanoyl-CoA + Acetyl-CoA. Reaction R03991. No gene is listed for this step.
5) Tetradecanoyl-CoA => trans-Tetradec-2-enoyl-CoA. Tetradecanoyl-CoA + FAD <=> trans-Tetradec-2-enoyl-CoA + FADH2 (R03990, EC 1.3.99.-). Catalysed by acyl-CoA dehydrogenase: CBU_0573.
6) trans-Tetradec-2-enoyl-CoA <=> (S)-3-Hydroxytetradecanoyl-CoA. (S)-3-Hydroxytetradecanoyl-CoA <=> trans-Tetradec-2-enoyl-CoA + H2O (R04740, EC 4.2.1.17). Catalysed by 3-hydroxyacyl-CoA dehydrogenase / enoyl-CoA hydratase / 3-hydroxybutyryl-CoA epimerase: yfcX.
7) (S)-3-Hydroxytetradecanoyl-CoA <=> 3-Oxotetradecanoyl-CoA. (S)-3-Hydroxytetradecanoyl-CoA + NAD+ <=> 3-Oxotetradecanoyl-CoA + NADH (R04739, EC 1.1.1.35). Catalysed by 3-hydroxyacyl-CoA dehydrogenase / enoyl-CoA hydratase / 3-hydroxybutyryl-CoA epimerase: yfcX.
8) 3-Oxotetradecanoyl-CoA <=> Lauroyl-CoA + Acetyl-CoA. Reaction R03858. No gene is listed for this step.
9) Lauroyl-CoA => 2-trans-Dodecenoyl-CoA. Lauroyl-CoA + FAD <=> 2-trans-Dodecenoyl-CoA + FADH2 (R03857, EC 1.3.99.-). Catalysed by acyl-CoA dehydrogenase: CBU_0573.
10) 2-trans-Dodecenoyl-CoA <=> (S)-3-Hydroxydodecanoyl-CoA. (S)-3-Hydroxydodecanoyl-CoA <=> 2-trans-Dodecenoyl-CoA + H2O (R04170, EC 4.2.1.17). Catalysed by 3-hydroxyacyl-CoA dehydrogenase / enoyl-CoA hydratase / 3-hydroxybutyryl-CoA epimerase: yfcX.
11) (S)-3-Hydroxydodecanoyl-CoA <=> 3-Oxododecanoyl-CoA. (S)-3-Hydroxydodecanoyl-CoA + NAD+ <=> 3-Oxododecanoyl-CoA + NADH + H+ (R04741, EC 1.1.1.35). Catalysed by 3-hydroxyacyl-CoA dehydrogenase / enoyl-CoA hydratase / 3-hydroxybutyryl-CoA epimerase: yfcX.
12) 3-Oxododecanoyl-CoA <=> Decanoyl-CoA + Acetyl-CoA. Reaction R04742. No gene is listed for this step.
13) Decanoyl-CoA => trans-Dec-2-enoyl-CoA. Decanoyl-CoA + FAD <=> trans-Dec-2-enoyl-CoA + FADH2 (R04754, EC 1.3.99.-). Catalysed by acyl-CoA dehydrogenase: CBU_0573.
14) trans-Dec-2-enoyl-CoA <=> (S)-Hydroxydecanoyl-CoA. (S)-Hydroxydecanoyl-CoA <=> trans-Dec-2-enoyl-CoA + H2O (R04744, EC 4.2.1.17). Catalysed by 3-hydroxyacyl-CoA dehydrogenase / enoyl-CoA hydratase / 3-hydroxybutyryl-CoA epimerase: yfcX.
15) (S)-Hydroxydecanoyl-CoA <=> 3-Oxodecanoyl-CoA. Reaction R04743. No gene is listed for this step.
16) 3-Oxodecanoyl-CoA <=> Octanoyl-CoA + Acetyl-CoA. Reaction R03778. No gene is listed for this step.
17) Octanoyl-CoA => trans-Oct-2-enoyl-CoA. Octanoyl-CoA + FAD <=> trans-Oct-2-enoyl-CoA + FADH2 (R03777, EC 1.3.99.-). Catalysed by acyl-CoA dehydrogenase: CBU_0573.
18) trans-Oct-2-enoyl-CoA <=> (S)-3-Hydroxyoctanoyl-CoA. (S)-3-Hydroxyoctanoyl-CoA <=> trans-Oct-2-enoyl-CoA + H2O (R04746, EC 4.2.1.17). Catalysed by 3-hydroxyacyl-CoA dehydrogenase / enoyl-CoA hydratase / 3-hydroxybutyryl-CoA epimerase: yfcX.
19) (S)-3-Hydroxyoctanoyl-CoA <=> 3-Oxooctanoyl-CoA. (S)-3-Hydroxyoctanoyl-CoA + NAD+ <=> 3-Oxooctanoyl-CoA + NADH + H+ (R04745, EC 1.1.1.35). Catalysed by 3-hydroxyacyl-CoA dehydrogenase / enoyl-CoA hydratase / 3-hydroxybutyryl-CoA epimerase: yfcX.
20) 3-Oxooctanoyl-CoA <=> Hexanoyl-CoA + Acetyl-CoA. Reaction R04747. No gene is listed for this step.
21) Hexanoyl-CoA => trans-Hex-2-enoyl-CoA. Hexanoyl-CoA + FAD <=> trans-Hex-2-enoyl-CoA + FADH2 (R04751, EC 1.3.99.-). Catalysed by acyl-CoA dehydrogenase: CBU_0573.
22) trans-Hex-2-enoyl-CoA <=> (S)-Hydroxyhexanoyl-CoA. (S)-Hydroxyhexanoyl-CoA <=> trans-Hex-2-enoyl-CoA + H2O (R04749, EC 4.2.1.17). Catalysed by 3-hydroxyacyl-CoA dehydrogenase / enoyl-CoA hydratase / 3-hydroxybutyryl-CoA epimerase: yfcX.
23) (S)-Hydroxyhexanoyl-CoA <=> 3-Oxohexanoyl-CoA. (S)-Hydroxyhexanoyl-CoA + NAD+ <=> 3-Oxohexanoyl-CoA + NADH + H+ (R04748, EC 1.1.1.35). Catalysed by 3-hydroxyacyl-CoA dehydrogenase / enoyl-CoA hydratase / 3-hydroxybutyryl-CoA epimerase: yfcX.
24) 3-Oxohexanoyl-CoA <=> Butanoyl-CoA + Acetyl-CoA. Acetyl-CoA + Butanoyl-CoA <=> CoA + 3-Oxohexanoyl-CoA (R01177, EC 2.3.1.9). Catalysed by acetyl-CoA C-acetyltransferase: CBU_0574, CBU_0974.
25) Butanoyl-CoA <=> Crotonoyl-CoA. Butanoyl-CoA + FAD <=> FADH2 + Crotonoyl-CoA (R01175, EC 1.3.99.-). Catalysed by acyl-CoA dehydrogenase: CBU_0573.
26) Crotonoyl-CoA <=> (S)-3-Hydroxybutanoyl-CoA. (S)-3-Hydroxybutanoyl-CoA <=> Crotonoyl-CoA + H2O (R03026, EC 4.2.1.17). Catalysed by 3-hydroxyacyl-CoA dehydrogenase / enoyl-CoA hydratase / 3-hydroxybutyryl-CoA epimerase: yfcX.
27) (S)-3-Hydroxybutanoyl-CoA <=> Acetoacetyl-CoA. (S)-3-Hydroxybutanoyl-CoA + NAD+ <=> Acetoacetyl-CoA + NADH + H+ (R01975, EC 1.1.1.35). Catalysed by 3-hydroxyacyl-CoA dehydrogenase / enoyl-CoA hydratase / 3-hydroxybutyryl-CoA epimerase: yfcX.
28) Acetoacetyl-CoA <=> Acetyl-CoA. 2 Acetyl-CoA <=> CoA + Acetoacetyl-CoA (R00238, EC 2.3.1.9). Catalysed by acetyl-CoA C-acetyltransferase: CBU_0574, CBU_0974.

Further reactions
Hexadecanoyl-[acp] => 3-Oxostearoyl-[acp]. Hexadecanoyl-[acp] + Malonyl-[acyl-carrier protein] <=> 3-Oxostearoyl-[acp] + Acyl-carrier protein + CO2 (R07762, EC 2.3.1.179). Catalysed by 3-oxoacyl-[acyl-carrier-protein] synthase II: fabF.
3-Oxostearoyl-[acp] => (3R)-3-Hydroxyoctadecanoyl-[acyl-carrier protein]. 3-Oxostearoyl-[acp] + NADPH + H+ <=> (3R)-3-Hydroxyoctadecanoyl-[acyl-carrier protein] + NADP+ (R07763, EC 1.1.1.100). Catalysed by 3-oxoacyl-[acyl-carrier protein] reductase: fabG, CBU_0702, CBU_1514.
(3R)-3-Hydroxyoctadecanoyl-[acyl-carrier protein] => (2E)-Octadecenoyl-[acp]. (3R)-3-Hydroxyoctadecanoyl-[acyl-carrier protein] <=> (2E)-Octadecenoyl-[acp] + H2O (R07764, EC 2.3.1.-, 4.2.1.-). Catalysed by 3-hydroxyacyl-[acyl-carrier-protein] dehydratase: CBU_0036, fabZ.
Links Stearoyl-CoA and Oleoyl-CoA. Stearoyl-CoA + 2 Ferrocytochrome b5 + Oxygen + 2 H+ <=> Oleoyl-CoA + 2 Ferricytochrome b5 + 2 H2O (R02222, EC 1.14.19.1). Catalysed by stearoyl-CoA desaturase (Delta-9 desaturase): CBU_0920.

Modules complete in this genome
Fatty acid biosynthesis, initiation (M00082)
Fatty acid biosynthesis, elongation (M00083)
